One subsystem of NT5046 (franciscozorrilla/melanie_screen_GEMs), a genome-scale metabolic model of an organism or community that the file does not name: 4 reactions.
The model file names no subsystems; reactions are grouped by the subsystem or pathway that their identifiers have in BiGG, VMH, KEGG or MetaCyc, so a group may be only a fragment of its pathway.

1. Glycolate oxidase, EC 1.1.3.15
   Glycolate + O2 => Glyoxylate + Hydrogen peroxide  (cytosol)

2. Glyoxylate oxidase
   Glyoxylate + H2O + NAD+ => 2 H+ + NADH + Oxalate  (cytosol)

3. Glyoxylate dehydrogenase, EC 1.2.3.5
   Glyoxylate + H2O + O2 => H+ + Hydrogen peroxide + Oxalate  (cytosol)

4. Glycine oxidase, EC 1.4.3.19, 1.4.3.3
   Glycine + H2O + O2 => Glyoxylate + Hydrogen peroxide + Ammonium  (cytosol)

Subsystem: Glyoxylate and dicarboxylate metabolism